Pyrimidine metabolism in Alicycliphilus denitrificans (strain DSM 14773 / CIP 107495 / K601)
Subsystem of Path2Models BMID000000141259, a genome-scale metabolic model of Alicycliphilus denitrificans (strain DSM 14773 / CIP 107495 / K601). It holds 57 reactions and 66 genes.
The model assigns no subsystems; reactions are grouped by the KEGG pathway of their KEGG reaction, so a group may be only a fragment of its pathway. Arrows are two-way because the pipeline did not curate directions.

reaction | equation | compartment | EC | gene rule | PMID
MNXR56029_i: ATP:UMP phosphotransferase | UDP + ADP <=> ATP + UMP(2-) | intracellular | 2.7.4.14, 2.7.4.22, 2.7.4.25, 2.7.4.4 | Alide2_3468 or MetaCyc_GHU6_3513_MONOMER | -
MNXR56037_i: UMP:diphosphate phospho-alpha-D-ribosyltransferase | uracil + 5-phosphoribosyl diphosphate <=> diphosphate(3-) + UMP(2-) | intracellular | 2.4.2.9 | Alide2_2325 or Alide2_3891 or Alide2_4291 or MetaCyc_GHU6_2354_MONOMER or MetaCyc_GHU6_3939_MONOMER | -
MNXR55810_i: Orotidine-5'-phosphate:diphosphate phospho-alpha-D-ribosyl-transferase | orotate + 5-phosphoribosyl diphosphate <=> diphosphate(3-) + orotidine 5'-phosphate(3-) | intracellular | 2.4.2.10 | Alide2_0316 or MetaCyc_GHU6_316_MONOMER | -
MNXR3967_i: orotidine-5'-phosphate carboxy-lyase (UMP-forming) | H(+) + orotidine 5'-phosphate(3-) <=> CO(2) + UMP(2-) | intracellular | 4.1.1.23 | Alide2_4619 or MetaCyc_GHU6_4681_MONOMER | -
MNXR5290_i: N-Carbamoyl-beta-alanine amidohydrolase | 2 H(+) + H2O + N-carbamoyl-beta-alaninate <=> CO(2) + beta-alanine zwitterion + NH4(+) | intracellular | 3.5.1.6 | - | -
MNXR1476_i: CTP aminohydrolase | H(+) + H2O + CTP(3-) <=> UTP (3-) + NH4(+) | intracellular | 3.5.4.13 | Alide2_1361 | -
MNXR1317_i: UTP:ammonia ligase (ADP-forming) | 2 H(+) + CTP(3-) + ADP + phosphate <=> UTP (3-) + NH4(+) + ATP | intracellular | 6.3.4.2 | Alide2_3793 | -
MNXR1475_i: dCTP aminohydrolase | H(+) + H2O + dCTP(3-) <=> NH4(+) + dUTP(3-) | intracellular | 3.5.4.13, 3.5.4.14 | Alide2_1361 or MetaCyc_GHU6_1373_MONOMER | -
MNXR4651_i: 2'-Deoxyuridine 5'-triphosphate:oxydized-thioredoxin 2'-oxidoreductase | thioredoxin disulfide + H2O + dUTP(3-) <=> UTP (3-) + thioredoxin | intracellular | 1.17.4.2 | Alide2_0116 | -
MNXR55892_i: 2'-Deoxyuridine 5'-diphosphate:oxidized-thioredoxin 2'-oxidoreductase | thioredoxin + UDP <=> thioredoxin disulfide + H2O + dUDP | intracellular | 1.17.4.1 | Alide2_0460 or Alide2_3836 or Alide2_3837 or MetaCyc_GHU6_465_MONOMER or MetaCyc_GHU6_3883_MONOMER | -
MNXR55763_i: ATP:dUDP phosphotransferase | H(+) + ATP + dUDP <=> dUTP(3-) + ADP | intracellular | 2.7.4.6 | Alide2_1407 | -
MNXR1816_i: dUTP nucleotidohydrolase | H2O + dUTP(3-) <=> H(+) + diphosphate(3-) + dUMP | intracellular | 3.6.1.19, 3.6.1.23 | Alide2_3790 or Alide2_3976 or MetaCyc_GHU6_3837_MONOMER | -
MNXR56041_i: ATP:dUMP phosphotransferase | dUDP + ADP <=> dUMP + ATP | intracellular | 2.7.4.14, 2.7.4.22, 2.7.4.25, 2.7.4.4, 2.7.4.9, 2.7.4.- | Alide2_3196 | -
MNXR5095_i: 5,10-Methylenetetrahydrofolate:dUMP C-methyltransferase | (6R)-5,10-methylenetetrahydrofolate + dUMP <=> dTMP + dihydrofolate(2-) | intracellular | 2.1.1.45 | Alide2_1447 or MetaCyc_GHU6_1464_MONOMER | -
MNXR55303_i: ATP:dTMP phosphotransferase | dTDP + ADP <=> dTMP + ATP | intracellular | 2.7.4.12, 2.7.4.9 | Alide2_3196 or MetaCyc_GHU6_3232_MONOMER | -
MNXR3878_i: Thymidylate 5'-phosphohydrolase | H2O + dTMP <=> thymidine + phosphate | intracellular | 3.1.3.35, 3.1.3.5 | Alide2_0743 or Alide2_1401 | -
MNXR5093_i: thymidine:phosphate deoxy-alpha-D-ribosyltransferase | thymidine + phosphate <=> thymine + 2-deoxy-alpha-D-ribose 1-phosphate(2-) | intracellular | 2.4.2.2, 2.4.2.4 | Alide2_2726 or Alide2_3372 or MetaCyc_GHU6_2758_MONOMER or MetaCyc_GHU6_3412_MONOMER | -
MNXR1813_i: deoxyuridine:orthophosphate 2-deoxy-D-ribosyltransferase | 2'-deoxyuridine + phosphate <=> uracil + 2-deoxy-alpha-D-ribose 1-phosphate(2-) | intracellular | 2.4.2.1, 2.4.2.2, 2.4.2.23, 2.4.2.4 | Alide2_2726 or Alide2_3372 | -
MNXR1810_i: 5,6-Dihydrouracil:NADP+ oxidoreductase | H(+) + uracil + NADPH <=> NADP(+) + 5,6-dihydrouracil | intracellular | 1.3.1.1, 1.3.1.2 | - | -
MNXR1580_i: 5,6-Dihydrouracil amidohydrolase | H2O + 5,6-dihydrouracil <=> H(+) + N-carbamoyl-beta-alaninate | intracellular | 3.5.2.2 | MetaCyc_GHU6_3467_MONOMER | -
MNXR5117_i: NADPH:oxidized-thioredoxin oxidoreductase | H(+) + thioredoxin disulfide + NADPH <=> thioredoxin + NADP(+) | intracellular | 1.6.4.5, 1.8.1.9 | Alide2_3103 or Alide2_3711 or MetaCyc_GHU6_3758_MONOMER | -
MNXR1811_i: 5,6-Dihydrothymine:NADP+ oxidoreductase | H(+) + thymine + NADPH <=> NADP(+) + 5,6-dihydrothymine | intracellular | 1.3.1.2 | - | -
MNXR55230_i: 5,6-Dihydrothymine amidohydrolase | H2O + 5,6-dihydrothymine <=> H(+) + 3-ureido-isobutyrate | intracellular | 3.5.2.2 | MetaCyc_GHU6_3467_MONOMER | -
MNXR4649_i: 2'-Deoxyuridine 5'-triphosphate:oxydized-thioredoxin 2'-oxidoreductase | thioredoxin + CTP(3-) <=> thioredoxin disulfide + H2O + dCTP(3-) | intracellular | 1.17.4.2 | Alide2_0116 | -
MNXR55764_i: ATP:dCDP phosphotransferase | H(+) + ATP + dCDP <=> dCTP(3-) + ADP | intracellular | 2.7.4.6 | Alide2_1407 or MetaCyc_GHU6_1419_MONOMER | -
MNXR14584_i: Deoxycytidine triphosphate:DNA deoxynucleotidyltransferase (DNA-directed) | diphosphate(3-) + DNA <=> dCTP(3-) + DNA | intracellular | 2.7.7.7 | Alide2_0002 or Alide2_0022 or Alide2_2362 or Alide2_2403 or Alide2_2638 or Alide2_3018 or Alide2_3195 or Alide2_3637 or Alide2_4136 or Alide2_4462 | -
MNXR14585_i: deoxythymidine triphosphate:DNA deoxynucleotidyltransferase (DNA-directed) | diphosphate(3-) + DNA <=> dTTP(3-) + DNA | intracellular | 2.7.7.7 | Alide2_0002 or Alide2_0022 or Alide2_2362 or Alide2_2403 or Alide2_2638 or Alide2_3018 or Alide2_3195 or Alide2_3637 or Alide2_4136 or Alide2_4462 | -
MNXR55761_i: ATP:dTDP phosphotransferase | H(+) + dTDP + ATP <=> dTTP(3-) + ADP | intracellular | 2.7.4.6 | Alide2_1407 or MetaCyc_GHU6_1419_MONOMER | -
MNXR55890_i: 2'-Deoxycytidine diphosphate:oxidized-thioredoxin 2'-oxidoreductase | thioredoxin + CDP <=> thioredoxin disulfide + H2O + dCDP | intracellular | 1.17.4.1 | Alide2_0460 or Alide2_3836 or Alide2_3837 or MetaCyc_GHU6_3884_MONOMER | -
MNXR1306_i: Cytosine aminohydrolase | H(+) + H2O + cytosine <=> NH4(+) + uracil | intracellular | 3.5.4.1 | - | -
MNXR1374_i: Cytidine aminohydrolase | H(+) + H2O + cytidine <=> NH4(+) + uridine | intracellular | 3.5.4.5 | - | -
MNXR3875_i: Uridine 5'-monophosphate phosphohydrolase | H2O + UMP(2-) <=> uridine + phosphate | intracellular | 3.1.3.1, 3.1.3.2, 3.1.3.25, 3.1.3.31, 3.1.3.5, 3.1.4.16 | Alide2_0743 or Alide2_1401 | -
MNXR5306_i: ATP:uridine 5'-phosphotransferase | H(+) + ADP + UMP(2-) <=> uridine + ATP | intracellular | 2.7.1.48 | - | -
MNXR56043_i: GTP:uridine 5'-phosphotransferase | H(+) + uridine + GTP <=> H(+) + GDP(2-) + UMP(2-) | intracellular | 2.7.1.48 | - | -
MNXR55181_i: GTP:cytidine 5'-phosphotransferase | H(+) + cytidine + GTP <=> H(+) + GDP(2-) + CMP | intracellular | 2.7.1.-, 2.7.1.48 | - | -
MNXR3903_i: Uridine triphosphate pyrophosphohydrolase | H(+) + diphosphate(3-) + UMP(2-) <=> UTP (3-) + H2O | intracellular | 3.1.3.31, 3.1.4.1, 3.6.1.19, 3.6.1.23, 3.6.1.8, 3.6.1.9 | Alide2_3976 | -
MNXR59158_i: UTP:RNA uridylyltransferase | diphosphate(3-) + A 3'-phosphopolynucleotide <=> UTP (3-) + A 3'-phosphopolynucleotide | intracellular | 2.7.7.48, 2.7.7.52, 2.7.7.6 | Alide2_0409 or Alide2_0410 or Alide2_4001 or Alide2_4352 | -
MNXR59153_i: polyribonucleotide:phosphate uridylyltransferase | UDP + A 3'-phosphopolynucleotide <=> A 3'-phosphopolynucleotide + phosphate | intracellular | 2.7.7.8 | Alide2_4006 | -
MNXR59157_i: CTP:RNA cytidylyltransferase (DNA-directed) | A 3'-phosphopolynucleotide + CTP(3-) <=> diphosphate(3-) + A 3'-phosphopolynucleotide | intracellular | 2.7.7.48, 2.7.7.6 | Alide2_0409 or Alide2_0410 or Alide2_4001 or Alide2_4352 | -
MNXR59155_i: polyribonucleotide:phosphate cytidylyltransferase | CDP + A 3'-phosphopolynucleotide <=> A 3'-phosphopolynucleotide + phosphate | intracellular | 2.7.7.8 | Alide2_4006 | -
MNXR55759_i: ATP:UDP phosphotransferase | H(+) + UDP + ATP <=> UTP (3-) + ADP | intracellular | 2.7.4.6 | Alide2_1407 or MetaCyc_GHU6_1419_MONOMER | -
MNXR32700_i: UTP:L-glutamine amido-ligase (ADP-forming) | 2 H(+) + CTP(3-) + ADP + L-glutamate + phosphate <=> UTP (3-) + H2O + ATP + L-glutamine zwitterion | intracellular | 6.3.4.2 | Alide2_3793 or MetaCyc_GHU6_3840_MONOMER | -
MNXR33037_i: hydrogen-carbonate:L-glutamine amido-ligase (ADP-forming, carbamate-phosphorylating) | H2O + 2 ATP + L-glutamine zwitterion + bicarbonate <=> 2 H(+) + carbamoyl phosphate(2-) + 2 ADP + L-glutamate + phosphate | intracellular | 6.3.5.5 | Alide2_2681 or Alide2_2682 or MetaCyc_GHU6_2714_MONOMER | -
MNXR856_i: carbamoyl-phosphate:L-aspartate carbamoyltransferase | H(+) + N-carbamoyl-L-aspartate(2-) + phosphate <=> carbamoyl phosphate(2-) + L-aspartate(1-) | intracellular | 2.1.3.2 | Alide2_3892 or MetaCyc_GHU6_3940_MONOMER | -
MNXR55756_i: UTP phosphohydrolase | H(+) + H(+) + UDP + phosphate <=> UTP (3-) + H2O | intracellular | 3.1.3.31, 3.1.3.8, 3.6.1.15, 3.6.1.28, 3.6.1.3, 3.6.1.39, 3.6.1.5, 3.6.1.6, 3.6.1.9, 3.6.3.44, 3.6.4.1, 3.6.4.12, 3.6.4.13, 3.6.4.2, 3.6.4.8, 3.6.4.9 | - | -
MNXR4548_i: Uridine:phosphate alpha-D-ribosyltransferase | uridine + phosphate <=> uracil + alpha-D-ribose 1-phosphate(2-) | intracellular | 2.4.2.2, 2.4.2.3 | - | -
MNXR5091_i: ATP:thymidine 5'-phosphotransferase | H(+) + dTMP + ADP <=> ATP + thymidine | intracellular | 2.7.1.21 | - | -
MNXR9364_i: (S)-dihydroorotate:fumarate oxidoreductase | orotate + succinate(2-) <=> (S)-dihydroorotate + fumarate(2-) | intracellular | 1.3.98.1 | Alide2_2408 or MetaCyc_GHU6_2439_MONOMER | -
MNXR1576_i: (S)-dihydroorotate amidohydrolase | H2O + (S)-dihydroorotate <=> H(+) + N-carbamoyl-L-aspartate(2-) | intracellular | 3.5.2.3 | Alide2_3893 or Alide2_4125 or MetaCyc_GHU6_4177_MONOMER | -
MNXR59294_i: (S)-dihydroorotate:quinone oxidoreductase | orotate + a quinol <=> a quinone + (S)-dihydroorotate | intracellular | 1.3.5.2 | Alide2_2408 | -
MNXR5700_i: (S)-dihydroorotate:NAD+ oxidoreductase | H(+) + NADH(2-) + orotate <=> (S)-dihydroorotate + NAD(+) | intracellular | 1.3.1.14, 1.3.3.2, 1.3.99.11 | Alide2_2408 | -
MNXR3877_i: Cytidine-5'-monophosphate phosphohydrolase | H2O + CMP <=> cytidine + phosphate | intracellular | 3.1.3.1, 3.1.3.2, 3.1.3.5 | Alide2_0743 or Alide2_1401 | -
MNXR1376_i: ATP:cytidine 5'-phosphotransferase | H(+) + CMP + ADP <=> ATP + cytidine | intracellular | 2.7.1.-, 2.7.1.48, 2.7.1.76 | - | -
MNXR3876_i: 2'-Deoxycytidine 5'-monophosphate phosphohydrolase | H2O + dCMP(2-) <=> 2'-deoxycytidine + phosphate | intracellular | 3.1.3.-, 3.1.3.5 | Alide2_0743 or Alide2_1401 | -
MNXR55760_i: ATP:CDP phosphotransferase | H(+) + CDP + ATP <=> CTP(3-) + ADP | intracellular | 2.7.4.3, 2.7.4.6 | Alide2_1407 or MetaCyc_GHU6_1419_MONOMER | -
MNXR55788_i: CTP phosphohydrolase | H2O + CTP(3-) <=> H(+) + CDP + phosphate | intracellular | 3.1.3.2, 3.1.3.8, 3.1.4.16, 3.1.4.37, 3.6.1.15, 3.6.1.28, 3.6.1.3, 3.6.1.5, 3.6.1.6, 3.6.1.9, 3.6.3.44, 3.6.4.1, 3.6.4.12, 3.6.4.13, 3.6.4.2, 3.6.4.8, 3.6.4.9 | - | -
MNXR55182_i: ATP:CMP phosphotransferase | CDP + ADP <=> ATP + CMP | intracellular | 2.7.4.14, 2.7.4.25, 2.7.4.3 | - | -